Sulfur metabolism in Erysipelotrichaceae bacterium 5 2 54FAA / [Eubacterium] sp. 3 1 31 (metagenomic species pangenome msp_0334)
Subsystem of Gut microbiome atlas model msp_0334, a genome-scale metabolic model of Erysipelotrichaceae bacterium 5 2 54FAA / [Eubacterium] sp. 3 1 31 (metagenomic species pangenome msp_0334). It holds 4 reactions.
The model file names no subsystems; reactions are grouped by the subsystem or pathway that their identifiers have in BiGG, VMH, KEGG or MetaCyc, so a group may be only a fragment of its pathway.

1. 3'-Phospho-5'-adenylyl sulfate 3'(2')-phosphohydrolase, EC 3.1.3.7
   H2O + 3-phosphoadenylylsulfate => Phosphate + H+ + APS  (cytosol)

2. AMP,sulfite:(FAD) oxidoreductase, EC 1.8.99.2
   APS + FADH2 => FAD + AMP + Sulfite  (cytosol)

3. Sulfite:oxygen oxidoreductase, EC 1.8.3.1
   H2O + O2 + Sulfite => H2O2 + Sulfate + H+  (cytosol)

4. hydrogen-sulfide:NADP+ oxidoreductase, EC 1.8.1.2, 1.8.2.2
   3 NADPH + 4 H+ + Sulfite => 3 H2O + 3 NADP + H2S  (cytosol)